L-lactaldehyde degradation (anaerobic) in an organism or community that the file does not name
Subsystem of BY (cumbof/muODE), a genome-scale metabolic model of an organism or community that the file does not name. It holds 4 reactions and 1 gene.

reaction | equation | compartment | EC | gene rule | PMID
rxn01305_c0: 1,2-Ethanediol:NAD+ oxidoreductase | NAD + 1,2-Ethanediol <=> H+ + NADH + Glycolaldehyde | cytosol | 1.1.1.77 | CM170637_1_3804 | -
rxn01615_c0: Propane-1,2-diol:NAD+ oxidoreductase | NAD + 1,2-Propanediol <=> H+ + NADH + L-Lactaldehyde | cytosol | 1.1.1.77 | CM170637_1_3804 | -
rxn15317_c0: (S)-Propane-1,2-diol:NAD+ oxidoreductase | NAD + (2S)-propane-1,2-diol <=> H+ + NADH + L-Lactaldehyde | cytosol | 1.1.1.77 | CM170637_1_3804 | -
rxn02209_c0: (R)-Propane-1,2-diol:NAD+ oxidoreductase | NAD + (R)-1,2-Propanediol <=> H+ + NADH + D-Lactaldehyde | cytosol | 1.1.1.77 | CM170637_1_3804 | -